Triacylglycerol Degradation TG(18:1(11Z)/22:1(13Z)/18:1(9Z)) (SMP0013034, PW013898)

Organism: Arabidopsis thaliana
Category: Metabolite Pathway / Metabolic

Summary
In higher plants, the primary seed storage reserve is triacylglycerol rather than carbohydrates. Thus, triacylglycerol degradation is an important pathway from which plants obtain energy for growth. First, triacylglycerol lipase, an enzyme localized to the oil body (storage vacuole) membrane, catalyzes the conversion of a triglyceride into a 1,2-diglyceride. Second, the predicted enzyme diglyceride lipase (coloured orange in the image) is theorized to catalyze the conversion of a 1,2-diglyceride iinto a 2-acylglycerol. Third, a 2-acylglycerol is spontaneously converted into a 1-monoglyceride. Fourth, acylhydrolase catalyzes the conversion of a 1-monoglyceride into glycerol. Fifth, glycerol kinase catalyzes the conversion of glycerol into glycerol 3-phosphate. Sixth, glycerol-3-phosphate dehydrogenase (coloured dark green in the image), localized to the mitochondrial inner membrane, catalyzes the conversion of glycerol 3-phosphate into glycerone phosphate.

Proteins
glycerol kinase (NHO1, Q9M8L4); acylhydrolase (DSEL, O49523); glycerol 3-phosphate transporter (?, Z0Z000); glycerol-3-phosphate dehydrogenase (SDP6, Q9SS48); diglyceride lipase (?, Z0Z000); triacylglycerol lipase (SDP1, Q9LZA6)

Metabolites
Adenosine diphosphate; Adenosine triphosphate; DG(18:1(11Z)/22:1(13Z)/0:0); Erucic acid; Glycerol; Glycerol 3-phosphate; Glycerone phosphate; Hydrogen Ion; MG(0:0/22:1(13Z)/0:0); MG(22:1(13Z)/0:0/0:0); Oleic acid; TG(18:1(11Z)/22:1(13Z)/18:1(9Z)); Water; an electron-transfer quinone; cis-Vaccenic acid; electron-transfer quinol

Reactions and transport
1. Water + TG(18:1(11Z)/22:1(13Z)/18:1(9Z)) => Oleic acid + Hydrogen Ion + DG(18:1(11Z)/22:1(13Z)/0:0); enzyme: triacylglycerol lipase (SDP1); EC 3.1.1.3
2. Water + DG(18:1(11Z)/22:1(13Z)/0:0) => MG(0:0/22:1(13Z)/0:0) + Hydrogen Ion + cis-Vaccenic acid; enzyme: diglyceride lipase (?); EC 3.1.1.34/3.1.1.79
3. MG(0:0/22:1(13Z)/0:0) => MG(22:1(13Z)/0:0/0:0); spontaneous
4. Water + MG(22:1(13Z)/0:0/0:0) => Glycerol + Hydrogen Ion + Erucic acid; enzyme: acylhydrolase (DSEL); EC 3.1.1.23
5. Glycerol + Adenosine triphosphate <=> Adenosine diphosphate + Hydrogen Ion + Glycerol 3-phosphate; enzyme: glycerol kinase (NHO1); EC 2.7.1.30
6. Transport: Glycerol 3-phosphate [Cytosol] => Glycerol 3-phosphate [Mitochondrial Inner Membrane]; transporter: glycerol 3-phosphate transporter (?)
7. Glycerol 3-phosphate + an electron-transfer quinone => Glycerone phosphate + electron-transfer quinol; enzyme: glycerol-3-phosphate dehydrogenase (SDP6); EC 1.1.5.3

Linked pathways
diacylglycerol and triacylglycerol biosynthesis via TG(18:1(11Z)/22:1(13Z)/18:1(9Z))

References
PMID 22303259, PMID 21477884, PMID 14756771, PMID 12586344, PMID 11130712, PMID 27862469, PMID 11130713